Biosynthesis of unsaturated fatty acids in Saccharomyces cerevisiae S288C
Subsystem of Model Exported from COBRA Toolbox (hongzhonglu/yeast_GEM_multi_omics_analysis), a genome-scale metabolic model of Saccharomyces cerevisiae S288C. It holds 26 reactions and 5 genes.

1. elongase I (3-oxotetradecanoyl-CoA) (r_2154)
   lauroyl-CoA + malonyl-CoA + H+ => CO2 + CoA + 3-oxotetradecanoyl-CoA  (cytoplasm)
   Genes: ELO1

2. B-ketoacyl-CoA reductase ((S)-3-hydroxytetradecanoyl-CoA) (r_2161)
   H+ + 3-oxotetradecanoyl-CoA + NADPH => NADP(+) + (S)-3-hydroxytetradecanoyl-CoA  (cytoplasm)
   Genes: IFA38

3. B-hydroxyacyl-CoA dehydratase (trans-tetradec-2-enoyl-CoA) (r_2168)
   (S)-3-hydroxytetradecanoyl-CoA <=> H2O + trans-tetradec-2-enoyl-CoA  (cytoplasm)
   Genes: PHS1

4. trans-2-enoyl-CoA reductase (n-C14:0CoA) (r_2175)
   H+ + NADPH + trans-tetradec-2-enoyl-CoA => myristoyl-CoA + NADP(+)  (cytoplasm)
   Genes: TSC13

5. elongase I (3-oxopalmitoyl-CoA) (r_2155)
   malonyl-CoA + H+ + myristoyl-CoA => CO2 + CoA + 3-oxopalmitoyl-CoA  (cytoplasm)
   Genes: ELO1

6. B-ketoacyl-CoA reductase ((S)-3-hydroxypalmitoyl-CoA) (r_2162)
   H+ + 3-oxopalmitoyl-CoA + NADPH => NADP(+) + (S)-3-hydroxypalmitoyl-CoA  (cytoplasm)
   Genes: IFA38

7. B-hydroxyacyl-CoA dehydratase (trans-hexadec-2-enoyl-CoA) (r_2169)
   (S)-3-hydroxypalmitoyl-CoA <=> H2O + trans-hexadec-2-enoyl-CoA  (cytoplasm)
   Genes: PHS1

8. trans-2-enoyl-CoA reductase (n-C16:0CoA) (r_2176)
   H+ + NADPH + trans-hexadec-2-enoyl-CoA => palmitoyl-CoA + NADP(+)  (cytoplasm)
   Genes: TSC13

9. palmitoyl-CoA desaturase (n-C16:0CoA -> n-C16:1CoA), ER membrane (r_2182)
   H+ + palmitoyl-CoA + oxygen + NADH => 2 H2O + palmitoleoyl-CoA(4-) + NAD  (cytoplasm)
   Genes: OLE1

10. B-ketoacyl-CoA reductase (3-hydroxyoctadecanoyl-CoA) (r_2163)
   H+ + 3-oxooctadecanoyl-CoA + NADPH => NADP(+) + 3-hydroxyoctadecanoyl-CoA  (cytoplasm)
   Genes: IFA38

11. B-hydroxyacyl-CoA dehydratase (trans-octadec-2-enoyl-CoA) (r_2170)
   3-hydroxyoctadecanoyl-CoA <=> H2O + trans-octadec-2-enoyl-CoA  (cytoplasm)
   Genes: PHS1

12. trans-2-enoyl-CoA reductase (n-C18:0CoA) (r_2177)
   H+ + NADPH + trans-octadec-2-enoyl-CoA => stearoyl-CoA + NADP(+)  (cytoplasm)
   Genes: TSC13

13. stearoyl-CoA desaturase (n-C18:0CoA -> n-C18:1CoA), ER membrane (r_2183)
   H+ + stearoyl-CoA + oxygen + NADH => 2 H2O + NAD + oleoyl-CoA  (cytoplasm)
   Genes: OLE1

14. B-ketoacyl-CoA reductase (3-hydroxyicosanoyl-CoA) (r_2164)
   H+ + 3-oxoicosanoyl-CoA + NADPH => NADP(+) + 3-hydroxyicosanoyl-CoA  (cytoplasm)
   Genes: IFA38

15. B-hydroxyacyl-CoA dehydratase (trans-icos-2-enoyl-CoA) (r_2171)
   3-hydroxyicosanoyl-CoA <=> H2O + trans-icos-2-enoyl-CoA  (cytoplasm)
   Genes: PHS1

16. trans-2-enoyl-CoA reductase (n-C20:0CoA) (r_2178)
   H+ + NADPH + trans-icos-2-enoyl-CoA => icosanoyl-CoA + NADP(+)  (cytoplasm)
   Genes: TSC13

17. B-ketoacyl-CoA reductase (3-hydroxydocosanoyl-CoA) (r_2165)
   H+ + 3-oxodocosanoyl-CoA + NADPH => NADP(+) + 3-hydroxydocosanoyl-CoA  (cytoplasm)
   Genes: IFA38

18. B-hydroxyacyl-CoA dehydratase (trans-docos-2-enoyl-CoA) (r_2172)
   3-hydroxydocosanoyl-CoA <=> H2O + trans-docos-2-enoyl-CoA  (cytoplasm)
   Genes: PHS1

19. trans-2-enoyl-CoA reductase (n-C22:0CoA) (r_2179)
   H+ + NADPH + trans-docos-2-enoyl-CoA => docosanoyl-CoA + NADP(+)  (cytoplasm)
   Genes: TSC13

20. B-ketoacyl-CoA reductase (3-hydroxytetracosanoyl-CoA) (r_2166)
   H+ + 3-oxotetracosanoyl-CoA + NADPH => NADP(+) + 3-hydroxytetracosanoyl-CoA  (cytoplasm)
   Genes: IFA38
   Note: MetaNetX ID curated (PR #220)

21. B-hydroxyacyl-CoA dehydratase (trans-tetracos-2-enoyl-CoA) (r_2173)
   3-hydroxytetracosanoyl-CoA => H2O + trans-tetracos-2-enoyl-CoA  (cytoplasm)
   Genes: PHS1
   Note: MetaNetX ID curated (PR #220) | rxnDirection curated (PR #227)

22. trans-2-enoyl-CoA reductase (n-C24:0CoA) (r_2180)
   H+ + NADPH + trans-tetracos-2-enoyl-CoA => tetracosanoyl-CoA + NADP(+)  (cytoplasm)
   Genes: TSC13

23. B-ketoacyl-CoA reductase ((S)-3-hydroxyhexacosanoyl-CoA) (r_2167)
   H+ + 3-oxohexacosanoyl-CoA + NADPH => NADP(+) + (S)-3-hydroxyhexacosanoyl-CoA  (cytoplasm)
   Genes: IFA38

24. B-hydroxyacyl-CoA dehydratase (trans-hexacos-2-enoyl-CoA) (r_2174)
   (S)-3-hydroxyhexacosanoyl-CoA <=> H2O + trans-hexacos-2-enoyl-CoA  (cytoplasm)
   Genes: PHS1

25. trans-2-enoyl-CoA reductase (n-C26:0CoA) (r_2181)
   H+ + NADPH + trans-hexacos-2-enoyl-CoA => NADP(+) + hexacosanoyl-CoA  (cytoplasm)
   Genes: TSC13

26. palmitoyl-CoA hydrolase (r_4583)
   H2O + trans-2,cis-9-octadecadienoyl-CoA => CoA + H+ + (9Z,12Z)-octadecadienoate  (cytoplasm)
   Note: metabolites observed in metabolomics data (PR #156)